Rubisco shunt in Bifidobacterium animalis
Subsystem of YL2 (AGStecher/OMM12-Resource), a genome-scale metabolic model of Bifidobacterium animalis. It holds 25 reactions and 7 genes.

reaction | equation | compartment | EC | gene rule | PMID
rxn00459_c0: 2-phospho-D-glycerate hydro-lyase (phosphoenolpyruvate-forming) | 2-Phospho-D-glycerate <-> H2O + Phosphoenolpyruvate | cytosol | 4.2.1.11 | QQQ90025_1 | -
rxn00148_c0: ATP:pyruvate 2-O-phosphotransferase | H+ + ADP + Phosphoenolpyruvate -> Pyruvate + ATP | cytosol | 2.7.1.40 | QQQ90053_1 | -
rxn00304_c0: GTP:pyruvate 2-O-phosphotransferase | H+ + Phosphoenolpyruvate + GDP -> Pyruvate + GTP | cytosol | 2.7.1.40 | QQQ90053_1 | -
rxn00411_c0: CTP:pyruvate 2-O-phosphotransferase | H+ + Phosphoenolpyruvate + CDP -> Pyruvate + CTP | cytosol | 2.7.1.40 | QQQ90053_1 | -
rxn00460_c0: UTP:pyruvate 2-O-phosphotransferase | H+ + UDP + Phosphoenolpyruvate -> Pyruvate + UTP | cytosol | 2.7.1.40 | QQQ90053_1 | -
rxn00517_c0: ITP:pyruvate 2-O-phosphotransferase | H+ + Phosphoenolpyruvate + IDP -> Pyruvate + ITP | cytosol | 2.7.1.40 | QQQ90053_1 | -
rxn00840_c0: dATP:pyruvate 2-O-phosphotransferase | H+ + Phosphoenolpyruvate + dADP -> Pyruvate + dATP | cytosol | 2.7.1.40 | QQQ90053_1 | -
rxn01354_c0: dGTP:pyruvate 2-O-phosphotransferase | H+ + Phosphoenolpyruvate + dGDP -> Pyruvate + dGTP | cytosol | 2.7.1.40 | QQQ90053_1 | -
rxn01667_c0: NTP:pyruvate O2-phosphotransferase | H+ + Phosphoenolpyruvate + NDP -> Pyruvate + NTP | cytosol | 2.7.1.40 | QQQ90053_1 | -
rxn01106_c0: 2-Phospho-D-glycerate 2,3-phosphomutase | 2-Phospho-D-glycerate <-> 3-Phosphoglycerate | cytosol | 5.4.2.11, 3.1.3.13 | QQQ90498_1 | -
rxn02936_c0: 3-Phospho-D-erythronate hydro-lyase | 3-Phospho-D-erythronate <-> H2O + Phosphoenol-4-deoxy-3-tetrulosonate | cytosol | 4.2.1.11 | QQQ90025_1 | -
rxn33862_c0: Ribulose Phosphate 3 Epimerase | L-ribulose-5-phosphate <-> L-Xylulose 5-phosphate | cytosol | 5.1.3.1 | QQQ90200_1 | -
rxn00777_c0: D-ribose-5-phosphate aldose-ketose-isomerase | ribose-5-phosphate <-> D-Ribulose5-phosphate | cytosol | 5.3.1.6 | QQQ90516_1 | -
rxn01116_c0: D-Ribulose-5-phosphate 3-epimerase | D-Ribulose5-phosphate <-> D-Xylulose5-phosphate | cytosol | 5.1.3.1 | QQQ90200_1 | -
rxn00785_c0: D-Fructose 6-phosphate:D-glyceraldehyde-3-phosphate glycolaldehyde transferase | D-fructose-6-phosphate + Glyceraldehyde3-phosphate <-> D-Erythrose4-phosphate + D-Xylulose5-phosphate | cytosol | 2.2.1.1 | QQQ90160_1 | -
rxn01200_c0: Sedoheptulose-7-phosphate:D-glyceraldehyde-3-phosphate glycolaldehyde transferase | Glyceraldehyde3-phosphate + Sedoheptulose7-phosphate <-> ribose-5-phosphate + D-Xylulose5-phosphate | cytosol | 2.2.1.1 | QQQ90160_1 | -
rxn04443_c0: sedoheptulose-7-phosphate:D-glyceraldehyde-3-phosphate glycolaldehydetransferase | ribose-5-phosphate + Aminofructose 6-phosphate <-> Sedoheptulose7-phosphate + Iminoerythrose 4-phosphate | cytosol | 2.2.1.1 | QQQ90160_1 | -
rxn01333_c0: sedoheptulose-7-phosphate:D-glyceraldehyde-3-phosphate glyceronetransferase | Glyceraldehyde3-phosphate + Sedoheptulose7-phosphate <-> D-fructose-6-phosphate + D-Erythrose4-phosphate | cytosol | 2.2.1.2 | QQQ90159_1 | -
rxn15271_c0: beta-D-Fructose 6-phosphate:D-glyceraldehyde-3-phosphate glycolaldehyde transferase | Glyceraldehyde3-phosphate + 6-O-phosphonato-beta-D-fructofuranose <-> D-Erythrose4-phosphate + D-Xylulose5-phosphate | cytosol | 2.2.1.1 | QQQ90160_1 | -
rxn04676_c0: D-xylulose-5-phosphate:thiamin diphosphate glycolaldehydetransferase | TPP + D-Xylulose5-phosphate <-> Glyceraldehyde3-phosphate + 2-(1,2-Dihydroxyethyl)-TPP | cytosol | 2.2.1.1 | QQQ90160_1 | -
rxn15228_c0: Sedoheptulose-7-phosphate:D-glyceraldehyde-3-phosphate glycolaldehyde transferase | Glyceraldehyde3-phosphate + Sedoheptulose7-phosphate <-> D-Xylulose5-phosphate + alpha-D-Ribose 5-phosphate | cytosol | 2.2.1.1 | QQQ90160_1 | -
rxn15114_c0: D-ribose-5-phosphate aldose-ketose-isomerase | alpha-D-Ribose 5-phosphate <-> D-Ribulose5-phosphate | cytosol | 5.3.1.6 | QQQ90516_1 | -
rxn15630_c0: sedoheptulose-7-phosphate:D-glyceraldehyde-3-phosphate glycolaldehydetransferase | Aminofructose 6-phosphate + alpha-D-Ribose 5-phosphate <-> Sedoheptulose7-phosphate + Iminoerythrose 4-phosphate | cytosol | 2.2.1.1 | QQQ90160_1 | -
rxn04678_c0: D-Sedoheptulose-7-phosphate:thiamin diphosphate glycolaldehydetransferase | TPP + Sedoheptulose7-phosphate <-> ribose-5-phosphate + 2-(1,2-Dihydroxyethyl)-TPP | cytosol | 2.2.1.1 | QQQ90160_1 | -
rxn15640_c0: D-Sedoheptulose-7-phosphate:thiamin diphosphate glycolaldehydetransferase | TPP + Sedoheptulose7-phosphate <-> 2-(1,2-Dihydroxyethyl)-TPP + alpha-D-Ribose 5-phosphate | cytosol | 2.2.1.1 | QQQ90160_1 | -

Genes: QQQ90053_1, QQQ90025_1, QQQ90516_1, QQQ90160_1, QQQ90498_1, QQQ90200_1, QQQ90159_1